One subsystem of Model_PtHT_1 (jdtibochab/sensitivityAnalysis), a genome-scale metabolic model of Phaeodactylum tricornutum CCAP 1055/1: 10 reactions and 8 genes.

- 3 O2 + 2 FADH2 + Myristoyl-ACP (n-C14:0ACP) => H+ + 3 H2O + 2 FAD + Pimeloyl-[acyl-carrier protein] + Heptanal in the mitochondrion. Pimeloyl-[acyl-carrier protein] synthase, no gene assigned.
- H+ + L-Alanine + Pimeloyl-[acyl-carrier protein] => CO2 + Acyl carrier protein + 8-Amino-7-oxononanoate in the mitochondrion. 8-amino-7-oxononanoate synthase, encoded by PHATRDRAFT_36165.
- S-Adenosyl-L-methionine + 8-Amino-7-oxononanoate => S-Adenosyl-4-methylthio-2-oxobutanoate + 7,8-Diaminononanoate in the mitochondrion. Adenosylmethionine-8-amino-7-oxononanoate transaminase, encoded by PHATRDRAFT_19762.
- NADH + S-Adenosyl-4-methylthio-2-oxobutanoate => NAD+ + 5-Methylthioadenosine + 2-Oxobutanoate in the mitochondrion. Amob use, no gene assigned.
- ATP + CO2 + 7,8-Diaminononanoate => 3 H+ + Phosphate + ADP + Dethiobiotin in the mitochondrion. Dethiobiotin synthase (EC 6.3.3.3), encoded by PHATRDRAFT_19762.
- S-Adenosyl-L-methionine + L-Cysteine + Dethiobiotin => H+ + L-Alanine + L-Methionine + 5'-Deoxyadenosine + Biotin in the mitochondrion. Biotin synthase, encoded by (PHATRDRAFT_21296 and IscS and PHATRDRAFT_16693) or (PHATRDRAFT_21296 and IscS and PHATRDRAFT_7780).
- H+ + ATP + Biotin => Diphosphate + Biotinyl 5 AMP in the mitochondrion. Biotin-[acetyl-CoA-carboxylase] ligase, mitochondrial (EC 6.2.1.11, 6.3.4.10, 6.3.4.11), encoded by PHATRDRAFT_46706.
- Biotinyl 5 AMP + Apo-carboxylase => H+ + AMP + Holo-[carboxylase] in the mitochondrion. Holocarboxylase synthestase (biotin protein ligase), encoded by PHATRDRAFT_46706.
- ATP + Biotin + Apo-carboxylase <=> Diphosphate + AMP + Holo-[carboxylase] in the chloroplast. Biotin-acetyl-CoA carboxy ligase (EC 6.2.1.11, 6.3.4.10, 6.3.4.11), encoded by PHATRDRAFT_46706 or ACC1.
- H2O + 5'-Deoxyadenosine => Adenine + 5'-deoxyribose in the cytosol. 5'-deoxyadenosine nuclosidase, no gene assigned.

Genes: PHATRDRAFT_46706, PHATRDRAFT_36165, PHATRDRAFT_19762, PHATRDRAFT_21296, IscS, PHATRDRAFT_16693, PHATRDRAFT_7780, ACC1

Subsystem: Cofactor biosynthesis: Biotin biosynthesis